Valine, leucine and isoleucine biosynthesis - Coxiella burnetii RSA 493
KEGG pathway cbu00290
Organism: Coxiella burnetii RSA 493 (Prokaryotes > Bacteria > other Gammaproteobacteria > Coxiella)
The steps and any description are KEGG's general ones. This genome's genes are matched to them by orthology.
Class: Metabolism > Amino acid metabolism

[Reactions]
- 3-Methyl-2-oxobutanoic acid => L-Valine. L-Valine + 2-Oxoglutarate <=> 3-Methyl-2-oxobutanoic acid + L-Glutamate (R01214, EC 2.6.1.42). Catalysed by branched-chain amino acid aminotransferase: CBU_0418.
- (S)-3-Methyl-2-oxopentanoic acid => L-Isoleucine. L-Isoleucine + 2-Oxoglutarate <=> (S)-3-Methyl-2-oxopentanoic acid + L-Glutamate (R02199, EC 2.6.1.42). Catalysed by branched-chain amino acid aminotransferase: CBU_0418.
- 3-Methyl-2-oxobutanoic acid => L-Valine. L-Valine + H2O + NAD+ <=> 3-Methyl-2-oxobutanoic acid + Ammonia + NADH + H+ (R01434, EC 1.4.1.9). Catalysed by leucine dehydrogenase: CBU_0641.
- (S)-3-Methyl-2-oxopentanoic acid => L-Isoleucine. L-Isoleucine + NAD+ + H2O <=> (S)-3-Methyl-2-oxopentanoic acid + Ammonia + NADH + H+ (R02196, EC 1.4.1.9). Catalysed by leucine dehydrogenase: CBU_0641.
- L-Leucine <=> 4-Methyl-2-oxopentanoate. L-Leucine + H2O + NAD+ <=> 4-Methyl-2-oxopentanoate + Ammonia + NADH + H+ (R01088, EC 1.4.1.9). Catalysed by leucine dehydrogenase: CBU_0641.
- L-Leucine <=> 4-Methyl-2-oxopentanoate. L-Leucine + 2-Oxoglutarate <=> 4-Methyl-2-oxopentanoate + L-Glutamate (R01090, EC 2.6.1.42). Catalysed by branched-chain amino acid aminotransferase: CBU_0418.
